Exchange and demand reactions in Clostridium perfringens
Subsystem of 1502.338 (emmamglass/Bacterial_Pathogens_GENRE_Database), a genome-scale metabolic model of Clostridium perfringens. It holds 46 reactions.

Boundary reactions, extracellular, both ways: fe3; Dethiobiotin; Na+; FADH2; TPP; LL-2,6-Diaminopimelate; Manganese(IV) oxide; Tetrathionate; 3MOP; Mg; Ca2+; 3-Methyl-2-oxobutanoate; Co3+; K+; H2O; methymenaquinol 7; mql7; H+; L-Alanine; L-Arginine; L-Asparagine; L-Aspartate; L-Cysteine; L-Glutamine; L-Glutamate; Glycine; L-Histidine; L-Isoleucine; L-Leucine; L-Lysine; L-Methionine; L-Phenylalanine; L-Proline; L-Serine; L-Threonine; L-Tryptophan; L-Tyrosine; L-Valine; D-Glucose; Co2+; Mn2+; Fe2+; Cl-; Nitrite; O2.

Boundary reactions, cytosol, leaves the system: Biomass.